R_intestinalis_L182 (cumbof/muODE): pyruvate fermentation to hexanol (engineered)
Organism: an organism or community that the file does not name
53 reactions and 4 genes.

1. Succinyl-CoA:acetyl-CoA C-acyltransferase (rxn00598_c0), EC 2.3.1.16, 2.3.1.9
   CoA + 3-Oxoadipyl-CoA -> Acetyl-CoA + Succinyl-CoA  (cytosol)
   Genes: LR027880_1_613

2. Acetyl-CoA:acetyl-CoA C-acetyltransferase (rxn00178_c0), EC 2.3.1.16, 2.3.1.9
   2 Acetyl-CoA <-> CoA + Acetoacetyl-CoA  (cytosol)
   Genes: LR027880_1_613

3. (S)-3-Hydroxybutanoyl-CoA:NAD+ oxidoreductase (rxn01451_c0), EC 1.1.1.35
   NAD + (S)-3-Hydroxybutyryl-CoA <-> H+ + NADH + Acetoacetyl-CoA  (cytosol)
   Genes: LR027880_1_614

4. acetyl-CoA:propanoyl-CoA 2-C-acetyltransferase (rxn00676_c0), EC 2.3.1.16, 2.3.1.9
   Acetyl-CoA + Propionyl-CoA <-> CoA + 2-Methylacetoacetyl-CoA  (cytosol)
   Genes: LR027880_1_613

5. butanoyl-CoA:acetyl-CoA C-butanoyltransferase (rxn00874_c0), EC 2.3.1.16, 2.3.1.9
   Acetyl-CoA + Butyryl-CoA <-> CoA + 3-Oxohexanoyl-CoA  (cytosol)
   Genes: LR027880_1_613

6. (S)-Hydroxyhexanoyl-CoA:NAD+ oxidoreductase (rxn03249_c0), EC 1.1.1.35
   NAD + (S)-Hydroxyhexanoyl-CoA <-> H+ + NADH + 3-Oxohexanoyl-CoA  (cytosol)
   Genes: LR027880_1_614

7. Octanoyl-CoA:acetyl-CoA C-acyltransferase (rxn02680_c0), EC 2.3.1.16, 2.3.1.9
   Acetyl-CoA + Octanoyl-CoA <-> CoA + 3-Oxodecanoyl-CoA  (cytosol)
   Genes: LR027880_1_613

8. (S)-Hydroxydecanoyl-CoA:NAD+ oxidoreductase (rxn03244_c0), EC 1.1.1.35
   NAD + (S)-Hydroxydecanoyl-CoA <-> H+ + NADH + 3-Oxodecanoyl-CoA  (cytosol)
   Genes: LR027880_1_614

9. myristoyl-CoA:acetylCoA C-myristoyltransferase (rxn02804_c0), EC 2.3.1.16, 2.3.1.9
   Acetyl-CoA + Myristoyl-CoA <-> CoA + 3-Oxopalmitoyl-CoA  (cytosol)
   Genes: LR027880_1_613

10. (S)-3-Hydroxyhexadecanoyl-CoA:NAD+ oxidoreductase (rxn03239_c0), EC 1.1.1.35
   NAD + (S)-3-Hydroxyhexadecanoyl-CoA <-> H+ + NADH + 3-Oxopalmitoyl-CoA  (cytosol)
   Genes: LR027880_1_614

11. Decanoyl-CoA:acetyl-CoA C-acyltransferase (rxn03243_c0), EC 2.3.1.16, 2.3.1.9
   Acetyl-CoA + Decanoyl-CoA <-> CoA + 3-Oxododecanoyl-CoA  (cytosol)
   Genes: LR027880_1_613

12. (S)-3-Hydroxydodecanoyl-CoA:NAD+ oxidoreductase (rxn03242_c0), EC 1.1.1.35
   NAD + (S)-3-Hydroxydodecanoyl-CoA <-> H+ + NADH + 3-Oxododecanoyl-CoA  (cytosol)
   Genes: LR027880_1_614

13. Hexanoyl-CoA:acetyl-CoA C-acyltransferase (rxn03248_c0), EC 2.3.1.16, 2.3.1.9
   Acetyl-CoA + Hexanoyl-CoA <-> CoA + 3-Oxooctanoyl-CoA  (cytosol)
   Genes: LR027880_1_613

14. (S)-Hydroxyoctanoyl-CoA:NAD+ oxidoreductase (rxn03246_c0), EC 1.1.1.35
   NAD + (S)-Hydroxyoctanoyl-CoA <-> H+ + NADH + 3-Oxooctanoyl-CoA  (cytosol)
   Genes: LR027880_1_614

15. rxn03796 (rxn03796_c0), EC 2.3.1.16, 2.3.1.9
   CoA + Benzoyl acetyl-CoA <-> H+ + Acetyl-CoA + Benzoyl-CoA  (cytosol)
   Genes: LR027880_1_613

16. Acyl-CoA:acetyl-CoA C-acyltransferase (rxn05831_c0), EC 2.3.1.16, 2.3.1.9
   Acetyl-CoA + Acyl-CoA <-> CoA + 3-Oxoacyl-CoA  (cytosol)
   Genes: LR027880_1_613

17. (3S)-3-Hydroxyacyl-CoA:NAD+ oxidoreductase (rxn06037_c0), EC 1.1.1.35
   NAD + (S)-3-Hydroxyacyl-CoA <-> H+ + NADH + 3-Oxoacyl-CoA  (cytosol)
   Genes: LR027880_1_614

18. pyruvate ferredoxin oxidoreductase (rxn05938_c0), EC 1.2.7.1
   H+ + CO2 + Acetyl-CoA + 2 Reducedferredoxin <-> Pyruvate + CoA + 2 Oxidizedferredoxin  (cytosol)
   Genes: LR027880_1_55

19. Lauroyl-CoA:acetyl-CoA C-acyltransferase (rxn06510_c0), EC 2.3.1.16, 2.3.1.9
   Acetyl-CoA + Lauroyl-CoA <-> CoA + 3-Oxotetradecanoyl-CoA  (cytosol)
   Genes: LR027880_1_613

20. (S)-3-Hydroxytetradecanoyl-CoA:NAD+ oxidoreductase (rxn06777_c0), EC 1.1.1.35
   H+ + NADH + 3-Oxotetradecanoyl-CoA -> NAD + (S)-3-Hydroxytetradecanoyl-CoA  (cytosol)
   Genes: LR027880_1_614

21. (S)-3-Hydroxytetradecanoyl-CoA hydro-lyase (rxn03241_c0), EC 4.2.1.74
   (S)-3-Hydroxytetradecanoyl-CoA <-> H2O + (2E)-Tetradecenoyl-CoA  (cytosol)
   Genes: LR027880_1_3159

22. rxn07681 (rxn07681_c0), EC 2.3.1.16, 2.3.1.9
   Acetyl-CoA + OPC6-CoA <-> CoA + 3-Oxo-OPC8-CoA  (cytosol)
   Genes: LR027880_1_613

23. rxn07680 (rxn07680_c0), EC 1.1.1.35
   NAD + 3-Hydroxy-OPC8-CoA <-> H+ + NADH + 3-Oxo-OPC8-CoA  (cytosol)
   Genes: LR027880_1_614

24. rxn07685 (rxn07685_c0), EC 2.3.1.16, 2.3.1.9
   Acetyl-CoA + OPC4-CoA <-> CoA + 3-Oxo-OPC6-CoA  (cytosol)
   Genes: LR027880_1_613

25. rxn07684 (rxn07684_c0), EC 1.1.1.35
   NAD + 3-Hydroxy-OPC6-CoA <-> H+ + NADH + 3-Oxo-OPC6-CoA  (cytosol)
   Genes: LR027880_1_614

26. rxn07689 (rxn07689_c0), EC 2.3.1.16, 2.3.1.9
   Acetyl-CoA + (+)-7-Isojasmonic acid CoA <-> CoA + 3-Oxo-OPC4-CoA  (cytosol)
   Genes: LR027880_1_613

27. rxn07688 (rxn07688_c0), EC 1.1.1.35
   NAD + 3-Hydroxy-OPC4-CoA <-> H+ + NADH + 3-Oxo-OPC4-CoA  (cytosol)
   Genes: LR027880_1_614

28. rxn07727 (rxn07727_c0), EC 2.3.1.16, 2.3.1.9
   Acetyl-CoA + (4Z,7Z,10Z,13Z,16Z,19Z)-Docosahexaenoyl-CoA <-> CoA + (6Z,9Z,12Z,15Z,18Z,21Z)-3-Oxotetracosahexa-6,9,12,15,18,21-enoyl-CoA  (cytosol)
   Genes: LR027880_1_613

29. rxn07743 (rxn07743_c0), EC 2.3.1.16, 2.3.1.9
   Acetyl-CoA + (4Z,7Z,10Z,13Z,16Z)-Docosapentaenoyl-CoA <-> CoA + (6Z,9Z,12Z,15Z,18Z)-3-Oxotetracosapenta-6,9,12,15,18-enoyl-CoA  (cytosol)
   Genes: LR027880_1_613

30. 7-methyl-3-oxo-6-octenoyl-CoA:acetyl-CoA C-acyltransferase (rxn07880_c0), EC 2.3.1.16, 2.3.1.9
   CoA + 7-Methyl-3-oxo-6-octenoyl-CoA <-> Acetyl-CoA + 5-Methylhex-4-enoyl-CoA  (cytosol)
   Genes: LR027880_1_613

31. 3-methylcrotonyl-CoA:acetyl-CoA C-acyltransferase (rxn07884_c0), EC 2.3.1.16, 2.3.1.9
   CoA + 5-Methyl-3-oxo-4-hexenoyl-CoA <-> H+ + Acetyl-CoA + Dimethylacryloyl-CoA  (cytosol)
   Genes: LR027880_1_613

32. (S)-3-Hydroxybutanoyl-CoA hydro-lyase (rxn02167_c0), EC 4.2.1.55
   (S)-3-Hydroxybutyryl-CoA <-> H2O + Crotonyl-CoA  (cytosol)
   Genes: LR027880_1_3159

33. (3R)-3-Hydroxybutanoyl-CoA hydro-lyase (rxn02168_c0), EC 4.2.1.55
   (R)-3-Hydroxybutanoyl-CoA <-> H2O + Crotonyl-CoA  (cytosol)
   Genes: LR027880_1_3159

34. rxn03874 (rxn03874_c0), EC 4.2.1.55
   H2O + H+ + Crotonyl-CoA <-> 3-Hydroxybutanoyl-CoA  (cytosol)
   Genes: LR027880_1_3159

35. (S)-3-Hydroxydodecanoyl-CoA hydro-lyase (rxn02911_c0), EC 4.2.1.74
   (S)-3-Hydroxydodecanoyl-CoA <-> H2O + (2E)-Dodecenoyl-CoA  (cytosol)
   Genes: LR027880_1_3159

36. (S)-3-Hydroxyhexadecanoyl-CoA hydro-lyase (rxn03240_c0), EC 4.2.1.74
   (S)-3-Hydroxyhexadecanoyl-CoA <-> H2O + (2E)-Hexadecenoyl-CoA  (cytosol)
   Genes: LR027880_1_3159

37. (S)-Hydroxydecanoyl-CoA hydro-lyase (rxn03245_c0), EC 4.2.1.74
   (S)-Hydroxydecanoyl-CoA <-> H2O + (2E)-Decenoyl-CoA  (cytosol)
   Genes: LR027880_1_3159

38. (S)-Hydroxyoctanoyl-CoA hydro-lyase (rxn03247_c0), EC 4.2.1.74
   (S)-Hydroxyoctanoyl-CoA <-> H2O + (2E)-Octenoyl-CoA  (cytosol)
   Genes: LR027880_1_3159

39. (S)-Hydroxyhexanoyl-CoA hydro-lyase (rxn03250_c0), EC 4.2.1.74
   (S)-Hydroxyhexanoyl-CoA <-> H2O + (2E)-Hexenoyl-CoA  (cytosol)
   Genes: LR027880_1_3159

40. 3alpha,7alpha,24-trihydroxy-5beta-cholestanoyl-CoA:NAD+ oxidoreductase (rxn03287_c0), EC 1.1.1.35
   NAD + 3alpha,7alpha,24-Trihydroxy-5beta-cholestanoyl-CoA <-> H+ + NADH + 3alpha,7alpha-Dihydroxy-5beta-24-oxocholestanoyl-CoA  (cytosol)
   Genes: LR027880_1_614

41. acetyl-CoA C-acyltransferase, putative / 3-ketoacyl-CoA thiolase, putative (rxn03288_c0), EC 2.3.1.16, 2.3.1.9
   CoA + 3alpha,7alpha-Dihydroxy-5beta-24-oxocholestanoyl-CoA -> Propionyl-CoA + Chenodeoxyglycocholoyl-CoA  (cytosol)
   Genes: LR027880_1_613

42. 3alpha,7alpha,12alpha,24-tetrahydroxy-5beta-cholestanoyl-CoA:NAD+ oxidoreductase (rxn03289_c0), EC 1.1.1.35
   NAD + 3alpha,7alpha,12alpha,24-Tetrahydroxy-5beta-cholestanoyl-CoA <-> H+ + NADH + 3alpha,7alpha,12alpha-Trihydroxy-5beta-24-oxocholestanoyl-CoA  (cytosol)
   Genes: LR027880_1_614

43. 3alpha,7alpha,12alpha,24-tetrahydroxy-5beta-cholestanoyl-CoA:NAD+ oxidoreductase (rxn15495_c0), EC 1.1.1.35
   NAD + (24R,25R)-3alpha,7alpha,12alpha,24-Tetrahydroxy-5beta-cholestan-26- oyl-CoA <-> H+ + NADH + 3alpha,7alpha,12alpha-Trihydroxy-5beta-24-oxocholestanoyl-CoA  (cytosol)
   Genes: LR027880_1_614

44. (3S)-3-Hydroxyacyl-CoA:NAD+ oxidoreductase (rxn03860_c0), EC 1.1.1.35
   NAD + (Hydroxymethylphenyl)succinyl-CoA <-> H+ + NADH + Benzoylsuccinyl-CoA  (cytosol)
   Genes: LR027880_1_614

45. (S)-3-hydroxyacyl-CoA:NAD+ oxidoreductase (rxn04750_c0), EC 1.1.1.35
   H+ + NADH + 3-Oxoadipyl-CoA -> NAD + (3S)-3-Hydroxyadipyl-CoA  (cytosol)
   Genes: LR027880_1_614

46. (3S)-3-Hydroxyacyl-CoA hydro-lyase (rxn06216_c0), EC 4.2.1.74
   (S)-3-Hydroxyacyl-CoA <-> H2O + trans-2-Enoyl-CoA  (cytosol)
   Genes: LR027880_1_3159

47. rxn07679 (rxn07679_c0), EC 4.2.1.74
   3-Hydroxy-OPC8-CoA <-> H2O + trans-2-Enoyl-OPC8-CoA  (cytosol)
   Genes: LR027880_1_3159

48. rxn07683 (rxn07683_c0), EC 4.2.1.74
   3-Hydroxy-OPC6-CoA <-> H2O + trans-2-Enoyl-OPC6-CoA  (cytosol)
   Genes: LR027880_1_3159

49. rxn07687 (rxn07687_c0), EC 4.2.1.74
   3-Hydroxy-OPC4-CoA <-> H2O + trans-2-Enoyl-OPC4-CoA  (cytosol)
   Genes: LR027880_1_3159

50. 3-hydroxy-5-methylhex-4-enoyl-CoA:NAD+ oxidoreductase (rxn07883_c0), EC 1.1.1.35
   NAD + 3-Hydroxy-5-methylhex-4-enoyl-CoA <-> H+ + NADH + 5-Methyl-3-oxo-4-hexenoyl-CoA  (cytosol)
   Genes: LR027880_1_614

51. 3-hydroxyacyl-CoA dehydrogenase (3-oxooctadecanoyl-CoA) (rxn08700_c0), EC 1.1.1.35
   NAD + (S)-3-Hydroxyoctadecanoyl-CoA -> H+ + NADH + 3-Oxostearoyl-CoA  (cytosol)
   Genes: LR027880_1_614

52. 3-ketoacyl-CoA thiolase (rxn08767_c0), EC 2.3.1.16, 2.3.1.9
   CoA + 3-Oxostearoyl-CoA -> H+ + Acetyl-CoA + Palmitoyl-CoA  (cytosol)
   Genes: LR027880_1_613

53. 3-Hydroxy-2-methylpropanoate:NAD+ oxidoreductase (rxn15510_c0), EC 1.1.1.35
   NAD + (2R)-3-hydroxy-2-methylpropanoate <-> H+ + NADH + (2S)-2-methyl-3-oxopropanoate  (cytosol)
   Genes: LR027880_1_614